KBase model GCF_000014705.1: Glycine, serine and threonine metabolism
Organism: Shewanella frigidimarina NCIMB 400
24 reactions and 28 genes.
The model file names no subsystems; reactions are grouped by the subsystem or pathway that their identifiers have in BiGG, VMH, KEGG or MetaCyc, so a group may be only a fragment of its pathway.

reaction | equation | compartment | EC | gene rule | PMID
rxn00337_c0: ATP:L-aspartate 4-phosphotransferase | ATP + L-Aspartate <-> ADP + 4-Phospho-L-aspartate | cytosol | 2.7.2.4 | thrA [SFRI_RS15025] and SFRI_RS18255 and lysC [SFRI_RS02755] | -
rxn01643_c0: L-Aspartate-4-semialdehyde:NADP+ oxidoreductase (phosphorylating) | NADPH + H+ + 4-Phospho-L-aspartate -> NADP + Phosphate + L-Aspartate4-semialdehyde | cytosol | 1.2.1.11 | SFRI_RS07150 | -
rxn01301_c0: L-Homoserine:NAD+ oxidoreductase | NAD + L-Homoserine <-> NADH + H+ + L-Aspartate4-semialdehyde | cytosol | 1.1.1.3 | SFRI_RS18255 and thrA [SFRI_RS15025] | -
rxn01302_c0: L-Homoserine:NADP+ oxidoreductase | NADP + L-Homoserine <-> NADPH + H+ + L-Aspartate4-semialdehyde | cytosol | 1.1.1.3 | thrA [SFRI_RS15025] and SFRI_RS18255 | -
rxn01102_c0: ATP:(R)-glycerate 3-phosphotransferase | ATP + Glycerate <-> ADP + H+ + 3-Phosphoglycerate | cytosol | 2.7.1.31 | SFRI_RS13555 | -
rxn01101_c0: 3-Phospho-D-glycerate:NAD+ 2-oxidoreductase | NAD + 3-Phosphoglycerate <-> NADH + H+ + 3-Phosphonooxypyruvate | cytosol | 1.1.1.95 | serA [SFRI_RS02870] and SFRI_RS15865 and SFRI_RS14670 and SFRI_RS17145 | -
rxn02914_c0: 3-Phosphoserine:2-oxoglutarate aminotransferase | 2-Oxoglutarate + phosphoserine <-> L-Glutamate + 3-Phosphonooxypyruvate | cytosol | 2.6.1.52 | serC [SFRI_RS10950] | -
rxn01300_c0: ATP:L-homoserine O-phosphotransferase | ATP + L-Homoserine <-> ADP + H+ + O-Phospho-L-homoserine | cytosol | 2.7.1.39 | thrB [SFRI_RS15020] | -
rxn01069_c0: O-phospho-L-homoserine phosphate-lyase (adding water;L-threonine-forming) | H2O + O-Phospho-L-homoserine -> Phosphate + L-Threonine | cytosol | 4.2.3.1, 4.2.99.2 | thrC [SFRI_RS15015] | -
rxn00737_c0: L-threonine ammonia-lyase (2-oxobutanoate-forming) | L-Threonine -> NH3 + 2-Oxobutyrate | cytosol | 4.3.1.19 | ilvA [SFRI_RS02190] | -
rxn01068_c0: L-Threonine:NAD+ oxidoreductase | NAD + L-Threonine <-> NADH + H+ + L-2-Amino-acetoacetate | cytosol | 1.1.1.103 | tdh [SFRI_RS20250] | -
rxn00274_c0: Acetyl-CoA:glycine C-acetyltransferase | Acetyl-CoA + Glycine <-> CoA + L-2-Amino-acetoacetate | cytosol | 2.3.1.29 | SFRI_RS20245 | -
rxn00541_c0: L-threonine acetaldehyde-lyase (glycine-forming) | L-Threonine <-> Glycine + Acetaldehyde | cytosol | 4.1.2.5 | ltaE [SFRI_RS14490] | -
rxn00692_c0: 5,10-Methylenetetrahydrofolate:glycine hydroxymethyltransferase | H2O + Glycine + 5-10-Methylenetetrahydrofolate <-> L-Serine + Tetrahydrofolate | cytosol | 2.1.2.1 | glyA [SFRI_RS05315] | -
rxn00165_c0: L-serine ammonia-lyase | L-Serine -> NH3 + Pyruvate | cytosol | 4.2.1.13, 4.3.1.17, 4.3.1.19 | SFRI_RS12340 and SFRI_RS03545 | -
rxn00422_c0: L-Serine:pyruvate aminotransferase | Pyruvate + L-Serine <-> L-Alanine + Hydroxypyruvate | cytosol | 2.6.1.51 | SFRI_RS02195 | -
rxn01964_c0: L-serine hydro-lyase [adding 1-C-(indol-3-yl)glycerol 3-phosphate; L-tryptophan and glyceraldehyde-3-phosphate-forming] | L-Serine + Indoleglycerol phosphate -> H2O + L-Tryptophan + Glyceraldehyde3-phosphate | cytosol | 4.2.1.20 | trpB [SFRI_RS07305] and trpA [SFRI_RS07300] | -
rxn06600_c0: S-aminomethyldihydrolipoylprotein:(6S)-tetrahydrofolate aminomethyltransferase (ammonia-forming) | Tetrahydrofolate + S-Aminomethyldihydrolipoylprotein -> NH3 + 5-10-Methylenetetrahydrofolate + Dihydrolipolprotein | cytosol | 2.1.2.10 | gcvH [SFRI_RS16250] and gcvT [SFRI_RS16255] | -
rxn06493_c0: dihydrolipoylprotein:NAD+ oxidoreductase | NAD + Dihydrolipolprotein <-> NADH + H+ + Lipoylprotein | cytosol | 1.8.1.4 | (gcvP [SFRI_RS16245] and gcvH [SFRI_RS16250]) or gcvH [SFRI_RS16250] | -
rxn06377_c0: glycine:lipoylprotein oxidoreductase (decarboxylating and acceptor-aminomethylating) | Glycine + H+ + Lipoylprotein -> CO2 + S-Aminomethyldihydrolipoylprotein | cytosol | 1.4.4.2 | gcvP [SFRI_RS16245] | -
rxn00420_c0: O-phospho-L-serine phosphohydrolase | H2O + phosphoserine -> Phosphate + L-Serine | cytosol | 3.1.3.3 | serB [SFRI_RS05185] | -
rxn10770_c0: choline dehydrogenase | NAD + Choline <-> NADH + H+ + Betaine aldehyde | cytosol | 1.1.1.1 | betA [SFRI_RS10015] | -
rxn01867_c0: p-cumic alcohol:NAD+ oxidoreductase | H2O + NAD + Betaine aldehyde -> NADH + 2 H+ + BET | cytosol | 1.2.1.8 | betB [SFRI_RS10020] | -
rxn01868_c0: p-Cumic alcohol:NADP+ oxidoreductase | H2O + NADP + Betaine aldehyde -> NADPH + 2 H+ + BET | cytosol | 1.2.1.8 | betB [SFRI_RS10020] | -

Genes: betB, SFRI_RS12340, SFRI_RS03545, gcvP, gcvH, thrA, SFRI_RS18255, lysC, SFRI_RS13555, glyA, SFRI_RS07150, ilvA, SFRI_RS02195, thrB, serB, thrC, serA, SFRI_RS15865, SFRI_RS14670, SFRI_RS17145, gcvT, tdh, ltaE, betA, trpB, trpA, SFRI_RS20245, serC